A KEGG organism pathway
Organism: Halomonas sp. SS10-MC5 (Prokaryotes > Bacteria > other Gammaproteobacteria > Halomonas)
Derived from the reference map by orthology, which does not show that the pathway is active here.

## Reaction sequence 1
Step 1: L-Serine <=> O-Acetyl-L-serine. L-Serine + Acetyl-CoA <=> O-Acetyl-L-serine + CoA (R00586, EC 2.3.1.30). Catalysed by serine O-acetyltransferase: cysE (I4484_17660).
Step 2: O-Acetyl-L-serine + Hydrogen sulfide => L-Cysteine. O-Acetyl-L-serine + Hydrogen sulfide <=> L-Cysteine + Acetate (R00897, EC 2.5.1.47). Catalysed by cysteine synthase: cysK (I4484_09190).

## Reaction sequence 2 (genes listed for only part of it)
Step 1: L-Aspartate => 4-Phospho-L-aspartate. ATP + L-Aspartate <=> ADP + 4-Phospho-L-aspartate (R00480, EC 2.7.2.4). Catalysed by aspartate kinase: I4484_19775, I4484_02905.
Step 2: 4-Phospho-L-aspartate => L-Aspartate 4-semialdehyde. L-Aspartate 4-semialdehyde + Orthophosphate + NADP+ <=> 4-Phospho-L-aspartate + NADPH + H+ (R02291, EC 1.2.1.11). Catalysed by aspartate-semialdehyde dehydrogenase: asd (I4484_12970).
Step 3: L-Aspartate 4-semialdehyde <=> L-Homoserine. L-Homoserine + NAD+ <=> L-Aspartate 4-semialdehyde + NADH + H+ (R01773, EC 1.1.1.3). Catalysed by homoserine dehydrogenase: I4484_02330. Alternatively: L-Homoserine + NADP+ <=> L-Aspartate 4-semialdehyde + NADPH + H+ (R01775, EC 1.1.1.3). Catalysed by homoserine dehydrogenase: I4484_02330.
Step 4: L-Homoserine <=> O-Succinyl-L-homoserine. Succinyl-CoA + L-Homoserine <=> CoA + O-Succinyl-L-homoserine (R01777, EC 2.3.1.46). Catalysed by homoserine O-acetyltransferase/O-succinyltransferase: I4484_18590, I4484_19505.
Step 5: O-Succinyl-L-homoserine => L-Cystathionine. Reaction R03260. No gene is listed for this step.
Step 6: From the product of step 3: L-Homoserine => O-Phospho-L-homoserine. Reaction R01771. No gene is listed for this step.
Step 7: O-Phospho-L-homoserine => L-Cystathionine. Reaction R13363. No gene is listed for this step.
Step 8: L-Cystathionine => L-Homocysteine. L-Cystathionine + H2O <=> L-Homocysteine + Ammonia + Pyruvate (R01286, EC 4.4.1.13). Catalysed by cysteine-S-conjugate beta-lyase: I4484_02200.
Step 9: L-Homocysteine => L-Methionine. 5-Methyltetrahydrofolate + L-Homocysteine <=> Tetrahydrofolate + L-Methionine (R00946, EC 2.1.1.13). Catalysed by 5-methyltetrahydrofolate--homocysteine methyltransferase: metH (I4484_10895), I4484_01105, bmt (I4484_01155). Alternatively: 5-Methyltetrahydropteroyltri-L-glutamate + L-Homocysteine <=> Tetrahydropteroyltri-L-glutamate + L-Methionine (R04405, EC 2.1.1.14). Catalysed by 5-methyltetrahydropteroyltriglutamate--homocysteine methyltransferase: metE (I4484_17995).

## Reaction sequence 3 (genes listed for only part of it)
Step 1: L-Methionine => S-Adenosyl-L-methionine. Orthophosphate + Diphosphate + S-Adenosyl-L-methionine <=> ATP + L-Methionine + H2O (R00177, EC 2.5.1.6). Catalysed by S-adenosylmethionine synthetase: I4484_01970.
Step 2: S-Adenosyl-L-methionine => S-Adenosyl-L-homocysteine. Reaction R10404. No gene is listed for this step.
Step 3: S-Adenosyl-L-homocysteine => S-Ribosyl-L-homocysteine. S-Adenosyl-L-homocysteine + H2O <=> S-Ribosyl-L-homocysteine + Adenine (R00194, EC 3.2.2.9). Catalysed by adenosylhomocysteine nucleosidase: mtnN (I4484_10380), I4484_17110.
Step 4: S-Ribosyl-L-homocysteine => L-Homocysteine. S-Ribosyl-L-homocysteine <=> (S)-4,5-Dihydroxypentane-2,3-dione + L-Homocysteine (R01291, EC 4.4.1.21). Catalysed by S-ribosylhomocysteine lyase: I4484_10385.
Step 5: L-Homocysteine => L-Cystathionine. Reaction R10305. No gene is listed for this step.
Step 6: L-Cystathionine <=> L-Cysteine. Reaction R01001. No gene is listed for this step.

## Further reactions
5'-Methylthioadenosine => 5-Methylthio-D-ribose. 5'-Methylthioadenosine + H2O <=> Adenine + 5-Methylthio-D-ribose (R01401, EC 3.2.2.9). Catalysed by adenosylhomocysteine nucleosidase: mtnN, I4484_17110.
5'-Methylthioadenosine => S-Methyl-5-thio-D-ribose 1-phosphate. 5'-Methylthioadenosine + Orthophosphate <=> Adenine + S-Methyl-5-thio-D-ribose 1-phosphate (R01402, EC 2.4.2.28). Catalysed by purine-nucleoside/S-methyl-5'-thioadenosine phosphorylase / adenosine deaminase: pgeF (I4484_18525).
S-Adenosyl-L-homocysteine => L-Homocysteine. S-Adenosyl-L-homocysteine + H2O <=> Adenosine + L-Homocysteine (R00192, EC 3.13.2.1). Catalysed by adenosylhomocysteinase: I4484_01980.
Methanethiol => L-Methionine. O-Acetyl-L-homoserine + Methanethiol <=> L-Methionine + Acetate (R00651, EC 2.5.1.49). Catalysed by O-acetylhomoserine (thiol)-lyase: I4484_10645.
5'-Methylthioadenosine => 5'-S-Methyl-5'-thioinosine. 5'-Methylthioadenosine + H2O <=> 5'-S-Methyl-5'-thioinosine + Ammonia (R09660, EC 3.5.4.31). Catalysed by 5-methylthioadenosine/S-adenosylhomocysteine deaminase: I4484_19290.
S-Inosyl-L-homocysteine => S-Adenosyl-L-homocysteine. S-Adenosyl-L-homocysteine + H2O <=> S-Inosyl-L-homocysteine + Ammonia (R00193, EC 3.5.4.28). Catalysed by 5-methylthioadenosine/S-adenosylhomocysteine deaminase: I4484_19290.
L-Homoserine => O-Acetyl-L-homoserine. Acetyl-CoA + L-Homoserine <=> CoA + O-Acetyl-L-homoserine (R01776, EC 2.3.1.31). Catalysed by homoserine O-acetyltransferase/O-succinyltransferase: I4484_18590, I4484_19505.
O-Acetyl-L-homoserine => L-Homocysteine. O-Acetyl-L-homoserine + Hydrogen sulfide <=> L-Homocysteine + Acetate (R01287, EC 2.5.1.49). Catalysed by O-acetylhomoserine (thiol)-lyase: I4484_10645.
O-Acetyl-L-homoserine => L-Homocysteine. O-Acetyl-L-homoserine + Thiosulfate + Thioredoxin + H+ <=> L-Homocysteine + Sulfite + Thioredoxin disulfide + Acetate (R02026). Catalysed by O-acetylhomoserine (thiol)-lyase: I4484_10645.
2-Oxobutanoate <=> (S)-2-Aminobutanoate. (S)-2-Aminobutanoate + 2-Oxoglutarate <=> 2-Oxobutanoate + L-Glutamate (R10991, EC 2.6.1.42). Catalysed by branched-chain amino acid aminotransferase: I4484_09395, I4484_17905.
(S)-2-Aminobutanoate => gamma-L-Glutamyl-L-2-aminobutyrate. ATP + L-Glutamate + (S)-2-Aminobutanoate <=> ADP + Orthophosphate + gamma-L-Glutamyl-L-2-aminobutyrate (R10993, EC 6.3.2.2). Catalysed by glutamate---cysteine ligase: I4484_15255.
gamma-L-Glutamyl-L-2-aminobutyrate => Ophthalmate. ATP + gamma-L-Glutamyl-L-2-aminobutyrate + Glycine <=> ADP + Orthophosphate + Ophthalmate (R10994, EC 6.3.2.3). Catalysed by glutathione synthase: gshB (I4484_00220).
O-Succinyl-L-homoserine => L-Homocysteine. O-Succinyl-L-homoserine + Hydrogen sulfide <=> L-Homocysteine + Succinate (R01288, EC 2.5.1.-). Catalysed by O-succinylhomoserine sulfhydrylase: I4484_12915.
L-Cysteine <=> Pyruvate. L-Cysteine + H2O <=> Hydrogen sulfide + Pyruvate + Ammonia (R00782, EC 4.4.1.13). Catalysed by cysteine-S-conjugate beta-lyase: I4484_02200.
3-Sulfino-L-alanine => 3-Sulfinylpyruvate. 3-Sulfino-L-alanine + 2-Oxoglutarate <=> 3-Sulfinylpyruvate + L-Glutamate (R02619, EC 2.6.1.1). Catalysed by aspartate aminotransferase: I4484_12875.
Mercaptopyruvate => Pyruvate. Mercaptopyruvate + Thioredoxin <=> Hydrogen sulfide + Pyruvate + Thioredoxin disulfide (R03105, EC 2.8.1.2). Catalysed by thiosulfate/3-mercaptopyruvate sulfurtransferase: I4484_08285, I4484_14895, I4484_15750.
L-Cysteine <=> Mercaptopyruvate. L-Cysteine + 2-Oxoglutarate <=> Mercaptopyruvate + Glutamate (R00896, EC 2.6.1.1). Catalysed by aspartate aminotransferase: I4484_12875.
L-Cysteate <=> 3-Sulfopyruvate. L-Cysteate + 2-Oxoglutarate <=> 3-Sulfopyruvate + L-Glutamate (R02433, EC 2.6.1.1). Catalysed by aspartate aminotransferase: I4484_12875.
L-Cysteine <=> D-Cysteine (R00903, EC 5.1.1.10). Catalysed by amino-acid racemase: I4484_03600.
L-Cystine => Thiocysteine. L-Cystine + H2O <=> Pyruvate + Ammonia + Thiocysteine (R02408, EC 4.4.1.13). Catalysed by cysteine-S-conjugate beta-lyase: I4484_02200.
L-Serine => Dehydroalanine. L-Serine <=> Dehydroalanine + H2O (R00590, EC 4.3.1.17). Catalysed by L-serine dehydratase: I4484_04955.
O-Phospho-L-serine <=> 3-Phosphonooxypyruvate. O-Phospho-L-serine + 2-Oxoglutarate <=> 3-Phosphonooxypyruvate + L-Glutamate (R04173, EC 2.6.1.52). Catalysed by phosphoserine aminotransferase: serC (I4484_11960), serC (I4484_16055).
3-Phosphonooxypyruvate <=> 3-Phospho-D-glycerate. 3-Phospho-D-glycerate + NAD+ <=> 3-Phosphonooxypyruvate + NADH + H+ (R01513, EC 1.1.1.95). Catalysed by D-3-phosphoglycerate dehydrogenase / 2-oxoglutarate reductase: I4484_05865, I4484_16990, serA (I4484_00570).
O-Phospho-L-serine => L-Cysteine. O-Phospho-L-serine + Hydrogen sulfide <=> L-Cysteine + Orthophosphate (R07274, EC 2.5.1.47). Catalysed by cysteine synthase: cysK.
O-Acetyl-L-serine => S-Sulfo-L-cysteine. O-Acetyl-L-serine + Thiosulfate <=> S-Sulfo-L-cysteine + Acetate (R03132, EC 2.5.1.144). Catalysed by S-sulfo-L-cysteine synthase (O-acetyl-L-serine-dependent): cysM (I4484_08470).
L-Methionine S-oxide => L-Methionine. L-Methionine + Thioredoxin disulfide + H2O <=> L-Methionine S-oxide + Thioredoxin (R02025, EC 1.8.4.14). Catalysed by L-methionine (R)-S-oxide reductase: I4484_09720.
(2R)-3-Sulfolactate <=> 3-Sulfopyruvate. (2R)-3-Sulfolactate + NAD+ <=> 3-Sulfopyruvate + NADH + H+ (R07136, EC 1.1.1.37). Catalysed by malate dehydrogenase: I4484_15160.
(2R)-3-Sulfolactate <=> 3-Sulfopyruvate. (2R)-3-Sulfolactate + NADP+ <=> 3-Sulfopyruvate + NADPH + H+ (R07137, EC 1.1.1.338). Catalysed by (2R)-3-sulfolactate dehydrogenase (NADP+): I4484_16840.
(2R)-3-Sulfolactate => HSO3- + Pyruvate. (2R)-3-Sulfolactate <=> Pyruvate + HSO3- (R07633, EC 4.4.1.24). Catalysed by (2R)-sulfolactate sulfo-lyase subunit alpha: I4484_16850; (2R)-sulfolactate sulfo-lyase subunit beta: I4484_16845.

The pathway described above: Cysteine and methionine metabolism - Halomonas sp. SS10-MC5
KEGG pathway hcam00270
Class: Metabolism > Amino acid metabolism

## Modules complete in this genome
Cysteine biosynthesis, serine => cysteine (M00021)
